A KEGG organism pathway
Organism: Sphingopyxis sp. USTB-05 (Prokaryotes > Bacteria > Alphaproteobacteria > Sphingopyxis)
Derived from the reference map by orthology, which does not show that the pathway is active here.
Only part of this genome's gene assignments is listed here.

Genes
* rplA (KEC45_05340): large subunit ribosomal protein L1 [K02863]
* rplJ (KEC45_05395): large subunit ribosomal protein L10 [K02864]
* rplK (KEC45_05335): large subunit ribosomal protein L11 [K02867]
* rplN (KEC45_19070): large subunit ribosomal protein L14 [K02874]
* rplO (KEC45_19025): large subunit ribosomal protein L15 [K02876]
* rplP (KEC45_19085): large subunit ribosomal protein L16 [K02878]
* rplQ (KEC45_15455): large subunit ribosomal protein L17 [K02879]
* rplR (KEC45_19040): large subunit ribosomal protein L18 [K02881]
* rplB (KEC45_19105): large subunit ribosomal protein L2 [K02886]
* rplT (KEC45_18455): large subunit ribosomal protein L20 [K02887]
* rplU (KEC45_00520): large subunit ribosomal protein L21 [K02888]
* rplV (KEC45_19095): large subunit ribosomal protein L22 [K02890]
* rplX (KEC45_19065): large subunit ribosomal protein L24 [K02895]
* rpmA (KEC45_00515): large subunit ribosomal protein L27 [K02899]
* rpmB (KEC45_17170): large subunit ribosomal protein L28 [K02902]
* rpmC (KEC45_19080): large subunit ribosomal protein L29 [K02904]
* rplC (KEC45_19120): large subunit ribosomal protein L3 [K02906]
* rpmD (KEC45_19030): large subunit ribosomal protein L30 [K02907]
* rpmE (KEC45_13150): large subunit ribosomal protein L31 [K02909]
* rpmF (KEC45_05610): large subunit ribosomal protein L32 [K02911]
* rpmG (KEC45_18395): large subunit ribosomal protein L33 [K02913]
* rpmH (KEC45_20735): large subunit ribosomal protein L34 [K02914]
* rpmI (KEC45_18450): large subunit ribosomal protein L35 [K02916]
* ykgO (KEC45_18740): large subunit ribosomal protein L36 [K02919]
* rplE (KEC45_19060): large subunit ribosomal protein L5 [K02931]
* rplL (KEC45_05400): large subunit ribosomal protein L7/L12 [K02935]
* rplI (KEC45_12895): large subunit ribosomal protein L9 [K02939]
* rpsA (KEC45_10185): small subunit ribosomal protein S1 [K02945]
* rpsK (KEC45_15445): small subunit ribosomal protein S11 [K02948]
* rpsL (KEC45_19145): small subunit ribosomal protein S12 [K02950]
* rpsM (KEC45_15440): small subunit ribosomal protein S13 [K02952]
* rpsN (KEC45_19055): small subunit ribosomal protein S14 [K02954]
* rpsO (KEC45_15880): small subunit ribosomal protein S15 [K02956]
* rpsQ (KEC45_19075): small subunit ribosomal protein S17 [K02961]
* rpsR (KEC45_12890): small subunit ribosomal protein S18 [K02963]
* rpsS (KEC45_19100): small subunit ribosomal protein S19 [K02965]
* rpsB (KEC45_13205): small subunit ribosomal protein S2 [K02967]
* rpsU (KEC45_05710): small subunit ribosomal protein S21 [K02970]
* rpsC (KEC45_19090): small subunit ribosomal protein S3 [K02982]
* rpsD (KEC45_05990): small subunit ribosomal protein S4 [K02986]
* rpsE (KEC45_19035): small subunit ribosomal protein S5 [K02988]
* rpsF (KEC45_12885): small subunit ribosomal protein S6 [K02990]
* rpsG (KEC45_19140): small subunit ribosomal protein S7 [K02992]
* rpsH (KEC45_19050): small subunit ribosomal protein S8 [K02994]
* rpsI (KEC45_00955): small subunit ribosomal protein S9 [K02996]

Name of this pathway: Ribosome - Sphingopyxis sp. USTB-05
KEGG pathway spus03010
Class: Genetic Information Processing > Translation
